# Aminobenzoate degradation - Yersinia pseudotuberculosis EP2/+
KEGG pathway ypr00627
Organism: Yersinia pseudotuberculosis EP2/+ (Prokaryotes > Bacteria > Enterobacteria > Yersinia)
The steps and any description are KEGG's general ones. This genome's genes are matched to them by orthology.
Class: Metabolism > Xenobiotics biodegradation and metabolism

Reactions:
Benzoyl phosphate => Benzoate. Benzoyl phosphate + H2O <=> Benzoate + Orthophosphate (R01421, EC 3.6.1.7). Catalysed by acylphosphatase: yccX (BZ20_508).
Phenol => 4-Hydroxybenzoate. 4-Hydroxybenzoate <=> Phenol + CO2 (R01238, EC 4.1.1.61). Catalysed by flavin prenyltransferase: BZ20_3599.
